KBase model GCF_000953695.1: Lysine degradation
Organism: Aliivibrio wodanis
3 reactions and 2 genes.
The model file names no subsystems; reactions are grouped by the subsystem or pathway that their identifiers have in BiGG, VMH, KEGG or MetaCyc, so a group may be only a fragment of its pathway.

- 2-Oxo-6-aminocaproate -> H2O + H+ + delta1-Piperideine-2-carboxylate in the cytosol. 6-Amino-2-oxohexanoate cyclation, no gene assigned. KEGG R04175.
- L-Lysine <-> L-beta-Lysine in the cytosol. L-Lysine 2,3-aminomutase (EC 5.4.3.2), encoded by epmB [AWOD_RS01315]. KEGG R00461.
- NADH + H+ + Crotonyl-CoA -> NAD + Butyryl-CoA in the cytosol. Butanoyl-CoA:(acceptor) 2,3-oxidoreductase (EC 1.3.1.44, 1.3.8.1), encoded by fadE [AWOD_RS10590]. KEGG R01171.